One subsystem of AGORA2 Bacillus cereus Rock4 2, a genome-scale metabolic model of Bacillus cereus Rock4 2, version 2.01: 7 reactions and 11 genes.

- 2 S-Adenosyl-L-methionine + dTDP-3-amino-3,4,6-trideoxy-alpha-D-glucose <-> 2 S-Adenosyl-L-homocysteine + dTDP-alpha-D-desosamine + 2 H+ in the cytosol. S-adenosyl-L-methionine:dTDP-3-amino-3,4,6-trideoxy-alpha-D-glucopyranose 3-N,N-dimethyltransferase, encoded by WP_000444386.1 or BCERE0023_RS05945.
- S-Adenosyl-L-methionine + dTDP-4-oxo-2,6-dideoxy-L-mannose <-> S-Adenosyl-L-homocysteine + dTDP-3-methyl-4-oxo-2,6-dideoxy-L-glucose + H+ in the cytosol. S-adenosyl-L-methionine:dTDP-4-oxo-2,6-dideoxy-L-mannose methyltransferase, encoded by WP_000444386.1 or BCERE0023_RS05945.
- CDP-3,6-dideoxy-D-glucose <-> CDP-3,6-dideoxy-D-mannose in the cytosol. CDP-3,6-dideoxy-D-glucose 2-epimerase, encoded by WP_000140146.1 or BCERE0023_RS25395.
- ADP + D-Glucose 1-phosphate + H+ <-> ADP alpha-D-glucoside(2-) + phosphate in the cytosol. ADP:glucose-1-phosphate adenylyltransferase, encoded by WP_000029486.1.
- dTTP + D-Glucose 1-phosphate + H+ -> dTDP-glucose(2-) + Diphosphate in the cytosol. Glucose-1-Phosphate Thymidylyltransferase (EC 2.7.7.24), encoded by BCERE0023_RS05975.
- dTDP-glucose(2-) -> dTDP-4-dehydro-6-deoxy-alpha-D-glucose(2-) + H2O in the cytosol. DTDPglucose 4, 6-Dehydratase (EC 4.2.1.46), encoded by BCERE0023_RS05985 or BCERE0023_RS02540 or WP_001024163.1.
- ATP + alpha-D-Ribose 5-phosphate <-> ADP + H+ + D-Ribose 1,5-bisphosphate in the cytosol. ATP:D-ribose-5-phosphate 1-phosphotransferase, encoded by BCERE0023_RS26060 or WP_000280859.1.

Genes: WP_000444386.1, BCERE0023_RS05945, WP_000140146.1, BCERE0023_RS25395, WP_000029486.1, BCERE0023_RS05975, BCERE0023_RS26060, WP_000280859.1, BCERE0023_RS05985, BCERE0023_RS02540, WP_001024163.1

Subsystem: Nucleotide sugar metabolism